Gut microbiome atlas model msp_1188: One carbon pool by folate
Organism: Ruminococcaceae bacterium CIM:MAG 577 (metagenomic species pangenome msp_1188)
5 reactions.
The model file names no subsystems; reactions are grouped by the subsystem or pathway that their identifiers have in BiGG, VMH, KEGG or MetaCyc, so a group may be only a fragment of its pathway.

reaction | equation | compartment | EC | gene rule | PMID
5-methyltetrahydrofolate:NADP+ oxidoreductase | NADPH + H+ + 5-10-Methylenetetrahydrofolate -> NADP + 5-Methyltetrahydrofolate | cytosol | 1.5.1.20, 1.7.99.5 | - | -
rxn03005 | H2O + 5-10-Methenyltetrahydrofolate + GAR -> 2 H+ + Tetrahydrofolate + N-Formyl-GAR | cytosol | 2.1.2.2 | - | -
Formate:tetrahydrofolate ligase (ADP-forming) | ATP + Formate + Tetrahydrofolate -> ADP + Phosphate + 10-Formyltetrahydrofolate | cytosol | 3.5.4.9, 6.3.4.3 | - | -
5,6,7,8-Tetrahydrofolate:NAD+ oxidoreductase | 2 NAD + Tetrahydrofolate <-> 2 NADH + 2 H+ + Folate | cytosol | 1.5.1.3 | - | -
5-methyltetrahydrofolate:NAD+ oxidoreductase | NADH + H+ + 5-10-Methylenetetrahydrofolate -> NAD + 5-Methyltetrahydrofolate | cytosol | 1.5.1.20 | - | -